Model Exported from COBRA Toolbox (hongzhonglu/yeast_GEM_multi_omics_analysis): Histidine metabolism
Organism: Saccharomyces cerevisiae S288C
10 reactions and 7 genes.

reaction | equation | compartment | EC | gene rule | PMID
ATP phosphoribosyltransferase | ATP + PRPP => 5-phosphoribosyl-ATP + diphosphate | cytoplasm | - | HIS1 | -
phosphoribosyl-ATP pyrophosphatase | 5-phosphoribosyl-ATP + H2O => 1-(5-phosphoribosyl)-5'-AMP + diphosphate + H+ | cytoplasm | - | HIS4 | -
phosphoribosyl-AMP cyclohydrolase | 1-(5-phosphoribosyl)-5'-AMP + H2O => 1-(5-phospho-D-ribosyl)-5-[(5-phospho-D-ribosylamino)methylideneamino]imidazole-4-carboxamide | cytoplasm | - | HIS4 | -
1-(5-phosphoribosyl)-5-[(5-phosphoribosylamino)methylideneamino)imidazole-4-carboxamide isomerase | 1-(5-phospho-D-ribosyl)-5-[(5-phospho-D-ribosylamino)methylideneamino]imidazole-4-carboxamide => 5-[(5-phospho-1-deoxy-D-ribulos-1-ylamino)methylideneamino]-1-(5-phospho-D-ribosyl)imidazole-4-carboxamide | cytoplasm | - | HIS6 | -
Imidazole-glycerol-3-phosphate synthase | 5-[(5-phospho-1-deoxy-D-ribulos-1-ylamino)methylideneamino]-1-(5-phospho-D-ribosyl)imidazole-4-carboxamide + L-glutamine => AICAR + D-erythro-1-(imidazol-4-yl)glycerol 3-phosphate + H+ + L-glutamate | cytoplasm | - | HIS7 | -
imidazoleglycerol-phosphate dehydratase | D-erythro-1-(imidazol-4-yl)glycerol 3-phosphate => 3-(imidazol-4-yl)-2-oxopropyl dihydrogen phosphate + H2O | cytoplasm | - | HIS3 | -
histidinol-phosphate transaminase | 3-(imidazol-4-yl)-2-oxopropyl dihydrogen phosphate + L-glutamate => 2-oxoglutarate + L-histidinol phosphate | cytoplasm | - | HIS5 | -
histidinol-phosphatase | H2O + L-histidinol phosphate => L-histidinol + phosphate | cytoplasm | - | HIS2 | -
histidinol dehydrogenase | H2O + L-histidinol + 2 NAD => 3 H+ + L-histidine + 2 NADH | cytoplasm | - | HIS4 | -
raffinose invertase | H2O + raffinose => D-fructose + melibiose | cytoplasm | - | - | -